# Selenocompound metabolism - Lysinibacillus sp. YS11
KEGG pathway lys00450
Organism: Lysinibacillus sp. YS11 (Prokaryotes > Bacteria > Bacilli > Lysinibacillus)
Projected from a reference pathway through KEGG orthologs, so not all of it need apply to this organism.
Class: Metabolism > Metabolism of other amino acids

Reactions
L-Selenocysteine => L-Alanine + Hydrogen selenide. L-Selenocysteine + Reduced acceptor <=> Hydrogen selenide + L-Alanine + Acceptor (R03599, EC 4.4.1.16). Catalysed by cysteine desulfurase / selenocysteine lyase: LBYS11_13030, LBYS11_18260.
Selenate => Adenylyl selenate. ATP + Selenate <=> Diphosphate + Adenylyl selenate (R04929, EC 2.7.7.4). Catalysed by sulfate adenylyltransferase: sat (LBYS11_18040).
L-Selenocysteine => L-Selenocystathionine. O-Phosphorylhomoserine + L-Selenocysteine <=> L-Selenocystathionine + Orthophosphate (R04944, EC 2.5.1.48). Catalysed by cystathionine gamma-synthase: LBYS11_13625.
L-Selenocystathionine => Selenohomocysteine. L-Selenocystathionine + H2O <=> Selenohomocysteine + Ammonia + Pyruvate (R04941, EC 4.4.1.13). Catalysed by cysteine-S-conjugate beta-lyase: LBYS11_13630; cysteine-S-conjugate beta-lyase: LBYS11_17965.
Selenohomocysteine => L-Selenomethionine. Selenohomocysteine + 5-Methyltetrahydropteroyltri-L-glutamate <=> L-Selenomethionine + Tetrahydropteroyltri-L-glutamate (R09365, EC 2.1.1.13, 2.1.1.14). Catalysed by 5-methyltetrahydrofolate--homocysteine methyltransferase: metH (LBYS11_20260); 5-methyltetrahydropteroyltriglutamate--homocysteine methyltransferase: metE (LBYS11_11240); methionine synthase / methylenetetrahydrofolate reductase (NADH): LBYS11_20265.
L-Selenomethionine => Selenomethionyl-tRNA(Met). ATP + L-Selenomethionine + tRNA(Met) <=> AMP + Diphosphate + Selenomethionyl-tRNA(Met) (R04773, EC 6.1.1.10). Catalysed by methionyl-tRNA synthetase: LBYS11_21215, LBYS11_00420.
L-Selenocysteine => L-Selenocystathionine. O-Succinyl-L-homoserine + L-Selenocysteine <=> L-Selenocystathionine + Succinate (R04946, EC 2.5.1.48). Catalysed by cystathionine gamma-synthase: LBYS11_13625.
Selenite => Hydrogen selenide. Hydrogen selenide + 3 NADP+ + 3 H2O <=> Selenite + 3 NADPH + 5 H+ (R03596, EC 1.8.1.9). Catalysed by thioredoxin reductase (NADPH): trxB (LBYS11_18900).
Methylselenic acid => Methaneselenol. 2 NADPH + 2 H+ + Methylselenic acid <=> 2 NADP+ + 2 H2O + Methaneselenol (R09372, EC 1.8.1.9). Catalysed by thioredoxin reductase (NADPH): trxB.
